Monoterpenoid biosynthesis in Ehrlichia chaffeensis str. Jax
Subsystem of 1249652.3 (emmamglass/PATHGENN), a genome-scale metabolic model of Ehrlichia chaffeensis str. Jax. It holds 3 reactions and 1 gene.
The model file names no subsystems; reactions are grouped by the subsystem or pathway that their identifiers have in BiGG, VMH, KEGG or MetaCyc, so a group may be only a fragment of its pathway.

1. (-)-Limonene,NADPH:oxygen oxidoreductase (6-hydroxylating), EC 1.14.13.48
   Limonene + NADPH + O2 + H+ -> (-)-trans-Carveol + H2O + NADP  (cytosol)
   Genes: ag:AAC25032

2. Carveol Dehydrogenase, EC 1.1.1.243
   NADP + (-)-trans-Carveol <-> Carvol + NADPH + H+  (cytosol)
   Genes: ag:AAC25032

3. (-)-Limonene,NADPH:oxygen oxidoreductase (7-hydroxylating), EC 1.14.13.49
   NADPH + O2 + H+ + Limonene -> Perillyl alcohol + H2O + NADP  (cytosol)
   Genes: ag:AAC25032